Toluene degradation - Escherichia coli UMNK88 (ETEC, porcine)
KEGG pathway eun00623
Organism: Escherichia coli UMNK88 (ETEC, porcine) (Prokaryotes > Bacteria > Enterobacteria > Escherichia)
Genes are placed on KEGG's reference pathway by orthology. The organism may not use every step.
Class: Metabolism > Xenobiotics biodegradation and metabolism

Reactions
3-Chloro-2-methyldienelactone => 3-Chloro-2-methylmaleylacetate. 3-Chloro-2-methyldienelactone + H2O <=> 3-Chloro-2-methylmaleylacetate (R09220, EC 3.1.1.45). Catalysed by carboxymethylenebutenolidase: UMNK88_4653, UMNK88_3756.
2-Chloro-5-methyl-cis-dienelactone => 2-Chloro-5-methylmaleylacetate. 2-Chloro-5-methyl-cis-dienelactone + H2O <=> 2-Chloro-5-methylmaleylacetate (R09222, EC 3.1.1.45). Catalysed by carboxymethylenebutenolidase: UMNK88_4653, UMNK88_3756.
